Lactobacillus backii strain TMW 1.1988 (Tjmoutinho/Lactobacillus): Purine metabolism
Organism: Loigolactobacillus backii
41 reactions and 37 genes.
The model file names no subsystems; reactions are grouped by the subsystem or pathway that their identifiers have in BiGG, VMH, KEGG or MetaCyc, so a group may be only a fragment of its pathway.

1. ATP phosphohydrolase (protein-secreting) (rxn00062_c), EC 3.6.1.15, 3.6.1.3, 3.6.1.5
   H2O + ATP => ADP + Phosphate + H+  (cytosol)
   Genes: 375175_._19_._peg_._1650 or 375175_._19_._peg_._2419

2. guanosine-3',5'-bis(diphosphate) 3'-diphosphohydrolase (rxn00242_c), EC 3.1.7.2
   H2O + Guanosine 3',5'-bis(diphosphate) => PPi + GDP  (cytosol)
   Genes: 375175_._19_._peg_._968

3. ATP:AMP phosphotransferase (rxn00097_c), EC 2.7.4.3
   ATP + AMP + H+ <=> 2 ADP  (cytosol)
   Genes: 375175_._19_._peg_._1548

4. 2'-Deoxyguanosine 5'-triphosphate:oxydized-thioredoxin 2'-oxidoreductase (rxn05234_c), EC 1.17.4.2
   GTP + trdrd => H2O + dGTP + trdox  (cytosol)
   Genes: 375175_._19_._peg_._2052

5. ATP:deoxyguanosine 5'-phosphotransferase (rxn01444_c), EC 2.7.1.113
   ATP + Deoxyguanosine <=> ADP + H+ + dGMP  (cytosol)
   Genes: ((375175_._19_._peg_._1272 or 375175_._19_._peg_._1585) and (375175_._19_._peg_._1272 or 375175_._19_._peg_._1585)) or (375175_._19_._peg_._1272 or 375175_._19_._peg_._1585)

6. ATP:(d)GMP phosphotransferase (rxn01509_c), EC 2.7.4.12, 2.7.4.8
   ATP + H+ + dGMP <=> ADP + dGDP  (cytosol)
   Genes: 375175_._19_._peg_._672 or 375175_._19_._peg_._672

7. Adenosine ribohydrolase (rxn00927_c), EC 3.2.2.1, 3.2.2.7, 3.2.2.8
   H2O + Adenosine <=> D-Ribose + Adenine  (cytosol)
   Genes: 375175_._19_._peg_._531 or 375175_._19_._peg_._2442

8. Xanthosine ribohydrolase (rxn01545_c), EC 3.2.2.1, 3.2.2.8
   H2O + Xanthosine <=> D-Ribose + XAN  (cytosol)
   Genes: 375175_._19_._peg_._531

9. Inosine ribohydrolase (rxn01299_c), EC 3.2.2.1, 3.2.2.2, 3.2.2.8
   H2O + Inosine <=> D-Ribose + HYXN  (cytosol)
   Genes: 375175_._19_._peg_._531

10. Guanosine ribohydrolase (rxn01226_c), EC 3.2.2.1, 3.2.2.8
   H2O + Guanosine <=> D-Ribose + Guanine  (cytosol)
   Genes: 375175_._19_._peg_._531

11. GMP:diphosphate 5-phospho-alpha-D-ribosyltransferase (rxn00915_c), EC 2.4.2.22, 2.4.2.7, 2.4.2.8
   PRPP + Guanine => PPi + H+ + GMP  (cytosol)
   Genes: 375175_._19_._peg_._255

12. inosine-5'-phosphate:NADP+ oxidoreductase (aminating) (rxn00837_c), EC 1.6.6.8, 1.7.1.7
   NADPH + 2 H+ + GMP => NADP + NH3 + IMP  (cytosol)
   Genes: 375175_._19_._peg_._1469

13. IMP:L-aspartate ligase (GDP-forming) (rxn00838_c), EC 6.3.4.4
   GTP + L-Aspartate + IMP => Phosphate + GDP + 2 H+ + Adenylosuccinate  (cytosol)
   Genes: 375175_._19_._peg_._2090

14. N6-(1,2-dicarboxyethyl)AMP AMP-lyase (fumarate-forming) (rxn00800_c), EC 4.3.2.2
   Adenylosuccinate <=> AMP + Fumarate  (cytosol)
   Genes: 375175_._19_._peg_._1531 or 375175_._19_._peg_._1531

15. 1-(5'-Phosphoribosyl)-5-amino-4-(N-succinocarboxamide)-imidazole AMP-lyase (rxn03136_c), EC 4.3.2.2
   SAICAR <=> H+ + Fumarate + AICAR  (cytosol)
   Genes: 375175_._19_._peg_._1531 or 375175_._19_._peg_._1531

16. 10-Formyltetrahydrofolate:5'-phosphoribosyl-5-amino-4-imidazolecarboxamide formyltransferase (rxn03137_c), EC 2.1.2.3
   10-Formyltetrahydrofolate + AICAR <=> Tetrahydrofolate + FAICAR  (cytosol)
   Genes: 375175_._19_._peg_._2203 and 375175_._19_._peg_._2203

17. 10-Formyltetrahydrofolate:5'-phosphoribosylglycinamide formyltransferase (rxn03004_c), EC 2.1.2.2
   10-Formyltetrahydrofolate + GAR <=> H+ + Tetrahydrofolate + N-Formyl-GAR  (cytosol)
   Genes: 375175_._19_._peg_._2202 or 375175_._19_._peg_._2202

18. 5'-Phosphoribosylformylglycinamide:L-glutamine amido-ligase (ADP-forming) (rxn03084_c), EC 6.3.5.3
   H2O + ATP + L-Glutamine + N-Formyl-GAR => ADP + Phosphate + L-Glutamate + H+ + 5'-Phosphoribosylformylglycinamidine  (cytosol)
   Genes: 375175_._19_._peg_._2196 and 375175_._19_._peg_._2197 and 375175_._19_._peg_._2198

19. 2-(Formamido)-N1-(5-phosphoribosyl)acetamidine cyclo-ligase (ADP-forming) (rxn02937_c), EC 6.3.3.1
   ATP + 5'-Phosphoribosylformylglycinamidine <=> ADP + Phosphate + H+ + AIR  (cytosol)
   Genes: 375175_._19_._peg_._2201 or 375175_._19_._peg_._2201

20. IMP 1,2-hydrolase (decyclizing) (rxn00832_c), EC 2.1.2.3, 3.5.4.10
   H2O + IMP <=> FAICAR  (cytosol)
   Genes: 375175_._19_._peg_._2203 and 375175_._19_._peg_._2203

21. IMP:NAD+ oxidoreductase (rxn00834_c), EC 1.1.1.205
   H2O + NAD + IMP <=> NADH + H+ + XMP  (cytosol)
   Genes: 375175_._19_._peg_._2250

22. ATP:GMP phosphotransferase (rxn00239_c), EC 2.7.4.8
   ATP + H+ + GMP <=> ADP + GDP  (cytosol)
   Genes: 375175_._19_._peg_._672 or 375175_._19_._peg_._672

23. IMP:diphosphate phospho-D-ribosyltransferase (rxn00836_c), EC 2.4.2.8
   PRPP + HYXN => PPi + H+ + IMP  (cytosol)
   Genes: 375175_._19_._peg_._255

24. XMP:pyrophosphate phosphoribosyltransferase (rxn01544_c), EC 2.4.2.22, 2.4.2.8
   PRPP + XAN => PPi + H+ + XMP  (cytosol)
   Genes: 375175_._19_._peg_._255 or 375175_._19_._peg_._1533

25. AMP:diphosphate phospho-D-ribosyltransferase (rxn00139_c), EC 2.4.2.7, 2.4.2.8
   PRPP + Adenine => PPi + AMP + H+  (cytosol)
   Genes: 375175_._19_._peg_._1030

26. 5-phosphoribosylamine:diphosphate phospho-alpha-D-ribosyltransferase (glutamate-amidating) (rxn00790_c), EC 2.4.2.14
   H2O + L-Glutamine + PRPP => PPi + L-Glutamate + H+ + 5-Phosphoribosylamine  (cytosol)
   Genes: 375175_._19_._peg_._2200 or 375175_._19_._peg_._34

27. 5-Phospho-D-ribosylamine:glycine ligase (ADP-forming) (rxn02895_c), EC 6.3.4.13
   ATP + Glycine + 5-Phosphoribosylamine => ADP + Phosphate + H+ + GAR  (cytosol)
   Genes: 375175_._19_._peg_._2204

28. 1-(5-Phosphoribosyl)-5-amino-4-carboxyimidazole:L-aspartate ligase (ADP-forming) (rxn03147_c), EC 6.3.2.6
   ATP + L-Aspartate + 5'-Phosphoribosyl-4-carboxy-5-aminoimidazole => ADP + Phosphate + H+ + SAICAR  (cytosol)
   Genes: 375175_._19_._peg_._2195 or 375175_._19_._peg_._2201

29. ADPribose ribophosphohydrolase (rxn00775_c), EC 3.6.1.-, 3.6.1.13, 3.6.1.21
   H2O + ADPribose => AMP + 2 H+ + ribose-5-phosphate  (cytosol)
   Genes: 375175_._19_._peg_._1089 or 375175_._19_._peg_._1804

30. ATP:deoxyadenosine 5'-phosphotransferase (rxn01508_c), EC 2.7.1.76
   ATP + Deoxyadenosine <=> ADP + H+ + dAMP  (cytosol)
   Genes: (375175_._19_._peg_._1272 or 375175_._19_._peg_._1585) and (375175_._19_._peg_._1272 or 375175_._19_._peg_._1585)

31. ATP:dAMP phosphotransferase (rxn01127_c), EC 2.7.4.11, 2.7.4.3
   ATP + H+ + dAMP <=> ADP + dADP  (cytosol)
   Genes: 375175_._19_._peg_._1548

32. urate-3-ribonucleoside:phosphate D-ribosyltransferase (rxn06205_c), EC 2.4.2.16
   Phosphate + Urate-3-ribonucleoside <=> Urate + Ribose 1-phosphate  (cytosol)
   Genes: 375175_._19_._peg_._107

33. 2'-Deoxyadenosine 5'-diphosphate:oxidized-thioredoxin 2'-oxidoreductase (rxn05231_c), EC 1.17.4.1
   ADP + trdrd => H2O + dADP + trdox  (cytosol)
   Genes: 375175_._19_._peg_._1762 and 375175_._19_._peg_._360 and 375175_._19_._peg_._361

34. ATP:GTP 3'-diphosphotransferase (rxn00303_c), EC 2.7.6.5
   ATP + GTP <=> AMP + 2 H+ + Guanosine 5'-triphosphate,3'-diphosphate  (cytosol)
   Genes: 375175_._19_._peg_._968 or 375175_._19_._peg_._1478

35. 2',3'-Cyclic AMP 3'-nucleotidohydrolase (rxn02521_c), EC 3.1.4.16
   H2O + 2',3'-Cyclic AMP => H+ + 3'-AMP  (cytosol)
   Genes: 375175_._19_._peg_._721

36. 2',3'-Cyclic GMP 3'-nucleotidohydrolase (rxn03483_c), EC 3.1.4.16
   H2O + 2',3'-Cyclic GMP => H+ + Gp  (cytosol)
   Genes: 375175_._19_._peg_._721

37. ATP:adenosine 5'-phosphotransferase (rxn00134_c), EC 2.7.1.20, 2.7.1.74
   ATP + Adenosine <=> ADP + AMP + H+  (cytosol)
   Genes: 375175_._19_._peg_._586

38. 2'-Deoxyguanosine 5'-diphosphate:oxidized-thioredoxin 2'-oxidoreductase (rxn05233_c), EC 1.17.4.1
   GDP + trdrd => H2O + dGDP + trdox  (cytosol)
   Genes: 375175_._19_._peg_._1762 and 375175_._19_._peg_._360 and 375175_._19_._peg_._361

39. 5-Hydroxyisourate amidohydrolase (rxn04453_c), EC 3.5.2.17
   H2O + 5-Hydroxyisourate => H+ + 5-Hydroxy-2-oxo-4-ureido-2,5-dihydro-1H-imidazole-5-carboxylate  (cytosol)
   Genes: 375175_._19_._peg_._839

40. rxn04457 (rxn04457_c)
   5-Hydroxy-2-oxo-4-ureido-2,5-dihydro-1H-imidazole-5-carboxylate => CO2 + (R)-Allantoin  (cytosol)

41. 2'-Deoxyadenosine 5'-triphosphate:oxydized-thioredoxin 2'-oxidoreductase (rxn05232_c), EC 1.17.4.2
   ATP + trdrd => H2O + dATP + trdox  (cytosol)
   Genes: 375175_._19_._peg_._2052

Genes: 375175_._19_._peg_._255, 375175_._19_._peg_._1650, 375175_._19_._peg_._2419, 375175_._19_._peg_._1531, 375175_._19_._peg_._968, 375175_._19_._peg_._1469, 375175_._19_._peg_._1548, 375175_._19_._peg_._2052, 375175_._19_._peg_._1272, 375175_._19_._peg_._1585, 375175_._19_._peg_._531, 375175_._19_._peg_._2442, 375175_._19_._peg_._1030, 375175_._19_._peg_._2200, 375175_._19_._peg_._34, 375175_._19_._peg_._2090, 375175_._19_._peg_._672, 375175_._19_._peg_._2195, 375175_._19_._peg_._2201, 375175_._19_._peg_._1533, 375175_._19_._peg_._2203, 375175_._19_._peg_._1089, 375175_._19_._peg_._1804, 375175_._19_._peg_._2204, 375175_._19_._peg_._107, 375175_._19_._peg_._1762, 375175_._19_._peg_._360, 375175_._19_._peg_._361, 375175_._19_._peg_._1478, 375175_._19_._peg_._721, 375175_._19_._peg_._2250, 375175_._19_._peg_._2196, 375175_._19_._peg_._2197, 375175_._19_._peg_._2198, 375175_._19_._peg_._586, 375175_._19_._peg_._839, 375175_._19_._peg_._2202